Lysine biosynthesis in Bdellovibrio bacteriovorus W
Subsystem of KBase model GCF_000525675.1, a genome-scale metabolic model of Bdellovibrio bacteriovorus W. It holds 8 reactions and 4 genes.
The model file names no subsystems; reactions are grouped by the subsystem or pathway that their identifiers have in BiGG, VMH, KEGG or MetaCyc, so a group may be only a fragment of its pathway.

1. LL-2,6-Diaminoheptanedioate 2-epimerase (rxn01974_c0), EC 5.1.1.7
   LL-2,6-Diaminopimelate <=> meso-2,6-Diaminopimelate  (cytosol)
   Genes: BDW_RS00190
   KEGG R02735

2. UDP-N-acetylmuramoyl-L-alanyl-D-glutamate:(L)-meso-2,6-diaminoheptanedioate gamma-ligase (ADP-forming) (rxn02011_c0), EC 6.3.2.13
   ATP + meso-2,6-Diaminopimelate + UDP-N-acetylmuramoyl-L-alanyl-D-glutamate => ADP + Phosphate + H+ + UDP-N-acetylmuramoyl-L-alanyl-D-gamma-glutamyl-meso-2-6-diaminopimelate  (cytosol)
   Genes: BDW_RS11590
   KEGG R02788

3. UDP-N-acetylmuramoyl-L-alanyl-D-glutamyl-meso-2,6-diaminoheptanedioate:D-alanyl-D-alanine ligase(ADP-forming) (rxn03164_c0), EC 6.3.2.10, 6.3.2.15
   ATP + Ala-Ala + UDP-N-acetylmuramoyl-L-alanyl-D-gamma-glutamyl-meso-2-6-diaminopimelate => ADP + Phosphate + H+ + UDP-N-acetylmuramoyl-L-alanyl-D-glutamyl-6-carboxy-L-lysyl-D-alanyl- D-alanine  (cytosol)
   KEGG R04617

4. meso-2,6-diaminoheptanedioate carboxy-lyase (L-lysine-forming) (rxn00313_c0), EC 4.1.1.20
   H+ + meso-2,6-Diaminopimelate => CO2 + L-Lysine  (cytosol)
   KEGG R00451

5. rxn03012 (rxn03012_c0), EC 3.5.99.-
   L-2-Amino-6-oxopimelate => H2O + H+ + tetrahydrodipicolinate  (cytosol)
   KEGG R04336

6. N-Succinyl-L-2,6-diaminoheptanedioate:2-oxoglutarate amino-transferase (rxn03087_c0), EC 2.6.1.17
   2-Oxoglutarate + N-Succinyl-L-2,6-diaminopimelate <=> L-Glutamate + N-Succinyl-L-2-amino-6-oxopimelate  (cytosol)
   Genes: BDW_RS00540
   KEGG R04475

7. Succinyl-CoA:2,3,4,5-tetrahydropyridine-2,6-dicarboxylate N-succinyltransferase (rxn03031_c0), EC 2.3.1.117
   CoA + N-Succinyl-L-2-amino-6-oxopimelate => H2O + Succinyl-CoA + tetrahydrodipicolinate  (cytosol)
   Genes: BDW_RS06500
   KEGG R04365

8. 2,3,4,5-Tetrahydrodipicolinate:NADP+ oxidoreductase (rxn02929_c0), EC 1.3.1.26
   NADPH + H+ + Dihydrodipicolinate => NADP + tetrahydrodipicolinate  (cytosol)
   KEGG R04199

Genes: BDW_RS00190, BDW_RS11590, BDW_RS00540, BDW_RS06500